Cardiolipin Biosynthesis CL(18:1(9Z)/22:6(4Z,7Z,10Z,13Z,16Z,19Z)/18:1(9Z)/22:6(4Z,7Z,10Z,13Z,16Z,19Z)) (SMP0029237, PW030114)

Organism: Homo sapiens
Category: Metabolic

Description:
Cardiolipin (CL) is an important component of the inner mitochondrial membrane where it constitutes about 20% of the total lipid composition. It is essential for the optimal function of numerous enzymes that are involved in mitochondrial energy metabolism. (Wikipedia) Cardiolipin biosynthesis occurs mainly in the mitochondria, but there also exists an alternative synthesis route for CDP-diacylglycerol that takes place in the endoplasmic reticulum. This second route may supplement this pathway. All membrane-localized enzymes are coloured dark green in the image. First, dihydroxyacetone phosphate (or glycerone phosphate) from glycolysis is used by the cytosolic enzyme glycerol-3-phosphate dehydrogenase [NAD(+)] to synthesize sn-glycerol 3-phosphate. Second, the mitochondrial outer membrane enzyme glycerol-3-phosphate acyltransferase esterifies an acyl-group to the sn-1 position of sn-glycerol 3-phosphate to form 1-acyl-sn-glycerol 3-phosphate (lysophosphatidic acid or LPA). Third, the enzyme 1-acyl-sn-glycerol-3-phosphate acyltransferase converts LPA into phosphatidic acid (PA or 1,2-diacyl-sn-glycerol 3-phosphate) by esterifying an acyl-group to the sn-2 position of the glycerol backbone. PA is then transferred to the inner mitochondrial membrane to continue cardiolipin synthesis. Fourth, magnesium-dependent phosphatidate cytidylyltransferase catalyzes the conversion of PA into CDP-diacylglycerol. Fifth, CDP-diacylglycerol--glycerol-3-phosphate 3-phosphatidyltransferase synthesizes phosphatidylglycerophosphate (PGP). Sixth, phosphatidylglycerophosphatase and protein-tyrosine phosphatase dephosphorylates PGP to form phosphatidylglycerol (PG). Last, cardiolipin synthase catalyzes the synthesis of cardiolipin by transferring a phosphatidyl group from a second CDP-diacylglycerol to PG. It requires a divalent metal cation cofactor.

Reactions:
1. NADH + Dihydroxyacetone phosphate + Hydrogen Ion => NAD + Glycerol 3-phosphate; catalysed by Glycerol-3-phosphate dehydrogenase [NAD(+)], cytoplasmic (GPD1)
2. Oleoyl-CoA + Glycerol 3-phosphate => Coenzyme A + LPA(18:1(9Z)/0:0); catalysed by Glycerol-3-phosphate acyltransferase 1, mitochondrial (GPAM)
3. Docosahexaenoyl-CoA + LPA(18:1(9Z)/0:0) => Coenzyme A + PA(18:1(9Z)/22:6(4Z,7Z,10Z,13Z,16Z,19Z)); catalysed by 1-acyl-sn-glycerol-3-phosphate acyltransferase epsilon (AGPAT5)
4. Cytidine triphosphate + PA(18:1(9Z)/22:6(4Z,7Z,10Z,13Z,16Z,19Z)) => CDP-DG(18:1(9Z)/22:6(4Z,7Z,10Z,13Z,16Z,19Z)) + Pyrophosphate; catalysed by Phosphatidate cytidylyltransferase 2 (CDS2); EC 2.7.7.41
5. CDP-DG(18:1(9Z)/22:6(4Z,7Z,10Z,13Z,16Z,19Z)) + Glycerol 3-phosphate => Cytidine monophosphate + PGP(18:1(9Z)/22:6(4Z,7Z,10Z,13Z,16Z,19Z)); catalysed by CDP-diacylglycerol--glycerol-3-phosphate 3-phosphatidyltransferase, mitochondrial (PGS1); EC 2.7.8.5
6. Water + PGP(18:1(9Z)/22:6(4Z,7Z,10Z,13Z,16Z,19Z)) => PG(18:1(9Z)/22:6(4Z,7Z,10Z,13Z,16Z,19Z)) + Phosphate; catalysed by Phosphatidylglycerophosphatase and protein-tyrosine phosphatase 1 (PTPMT1)
7. PG(18:1(9Z)/22:6(4Z,7Z,10Z,13Z,16Z,19Z)) + CDP-DG(18:1(9Z)/22:6(4Z,7Z,10Z,13Z,16Z,19Z)) => Cytidine monophosphate + CL(18:1(9Z)/22:6(4Z,7Z,10Z,13Z,16Z,19Z)/18:1(9Z)/22:6(4Z,7Z,10Z,13Z,16Z,19Z)); catalysed by Cardiolipin synthase (CRLS1)

Linked pathways:
Glycolysis via Dihydroxyacetone phosphate

Proteins:
Phosphatidate cytidylyltransferase 2 (CDS2, O95674); Cardiolipin synthase (CRLS1, Q9UJA2); CDP-diacylglycerol--glycerol-3-phosphate 3-phosphatidyltransferase, mitochondrial (PGS1, Q32NB8); Glycerol-3-phosphate acyltransferase 1, mitochondrial (GPAM, Q9HCL2); Glycerol-3-phosphate dehydrogenase [NAD(+)], cytoplasmic (GPD1, P21695); Phosphatidylglycerophosphatase and protein-tyrosine phosphatase 1 (PTPMT1, Q8WUK0); 1-acyl-sn-glycerol-3-phosphate acyltransferase epsilon (AGPAT5, Q9NUQ2)

Metabolites:
CDP-DG(18:1(9Z)/22:6(4Z,7Z,10Z,13Z,16Z,19Z)); CL(18:1(9Z)/22:6(4Z,7Z,10Z,13Z,16Z,19Z)/18:1(9Z)/22:6(4Z,7Z,10Z,13Z,16Z,19Z)); Coenzyme A; Cytidine monophosphate; Cytidine triphosphate; Dihydroxyacetone phosphate; Docosahexaenoyl-CoA; Glycerol 3-phosphate; Hydrogen Ion; LPA(18:1(9Z)/0:0); NAD; NADH; Oleoyl-CoA; PA(18:1(9Z)/22:6(4Z,7Z,10Z,13Z,16Z,19Z)); PG(18:1(9Z)/22:6(4Z,7Z,10Z,13Z,16Z,19Z)); PGP(18:1(9Z)/22:6(4Z,7Z,10Z,13Z,16Z,19Z)); Phosphate; Pyrophosphate; Water

References:
PMID 16678169, PMID 21173190, PMID 22409430, PMID 18238778, PMID 16460752, PMID 24549054, PMID 7772607, PMID 14702039, PMID 17974005